Nucleotide interconversion in Escherichia coli KTE167
Subsystem of AGORA2 Escherichia coli KTE167, a genome-scale metabolic model of Escherichia coli KTE167, version 2.01. It holds 86 reactions and 76 genes.

reaction | equation | compartment | EC | gene rule | PMID
2,3-Cyclic UMP 3-nucleotidohydrolase | 2,3-cyclic UMP(1-) + H2O -> 3-UMP(2-) + H+ | cytosol | 3.1.4.16 | WKM_RS02015 | -
2,3-Cyclic CMP 3-nucleotidohydrolase | 2,3-Cyclic CMP + H2O -> 3-cmp + H+ | cytosol | 3.1.4.16 | WKM_RS02015 | -
2,3-Cyclic AMP 3-nucleotidohydrolase | 2,3-Cyclic AMP + H2O -> 3-AMP(2-) + H+ | cytosol | 3.1.4.16 | WKM_RS02015 | -
2,3-Cyclic GMP 3-nucleotidohydrolase | 2,3-Cyclic GMP + H2O -> 3-GMP + H+ | cytosol | 3.1.4.16 | WKM_RS02015 | -
Adenylate Kinase | AMP + ATP <-> 2 ADP | cytosol | 2.7.4.3 | 1169398.3.389_17.peg | -
Adentylate Kinase (GTP) | AMP + GTP <-> ADP + GDP | cytosol | 2.7.4.10, 2.7.4.4 | 1169398.3.389_17.peg | -
Adenylate Cyclase | ATP -> 3,5-cyclic AMP(1-) + Diphosphate | cytosol | 4.6.1.1 | (WP_000281692.1 or WKM_RS08810 or WKM_RS04655) or (WKM_RS04655 or WP_000281692.1 or WKM_RS08810) | -
3, 5-Cyclic-Nucleotide Phosphodiesterase | 3,5-cyclic AMP(1-) + H2O -> AMP + H+ | cytosol | 3.1.4.17, 3.1.4.53 | WKM_RS08925 | -
ADPribose Diphosphatase | ADPribose + H2O -> AMP + 2 H+ + alpha-D-Ribose 5-phosphate | cytosol | 3.6.1.13 | WKM_RS08915 or WP_000917117.1 | -
AMP nucleosidase | AMP + H2O -> Adenine + alpha-D-Ribose 5-phosphate | cytosol | 3.2.2.4 | WKM_RS14590 or WP_001060232.1 | -
adenine deaminase | Adenine + H2O + H+ -> Hypoxanthine + Ammonium | cytosol | 3.5.4.2 | WKM_RS05340 or WP_001065677.1 | -
hypoxanthine dehydrogenase | H2O + Hypoxanthine + NAD+ -> H+ + NADH + Xanthine | cytosol | 1.17.1.4 | WKM_RS09895 or WKM_RS09890 or WKM_RS09885 | -
Purine-Nucleoside Phosphorylase (Xanthosine) | phosphate + xanthosine <-> alpha-D-Ribose 1-phosphate + Xanthine | cytosol | 2.4.2.-, 2.4.2.1 | WKM_RS01030 or WKM_RS11890 or (WP_000283878.1 or WP_000224879.1) | -
Purine-Nucleoside Phosphorylase (Adenosine) | Adenosine + phosphate <-> Adenine + alpha-D-Ribose 1-phosphate | cytosol | 2.4.2.1 | WKM_RS01030 or WKM_RS11890 or (WP_000224879.1 or WP_000283878.1) | -
Ap4A hydrolase | P(1),P(4)-bis(5-adenosyl) tetraphosphate(4-) + H2O -> 2 ADP + 2 H+ | cytosol | 3.6.1.41 | WKM_RS00700 | -
3, 5-Bisphosphate Nucleotidase | H2O + adenosine 3,5-bismonophosphate(4-) -> AMP + phosphate | cytosol | 3.1.3.7, 3.1.3.97 | WKM_RS02010 | -
3,5-Cyclic-nucleotide 5-nucleotidohydrolase | 3,5-Cyclic nucleotide + H2O <-> Nucleoside 5-phosphate | cytosol | - | WKM_RS08925 | -
ATPcytidine 5-Phosphotransferase | ATP + Cytidine -> ADP + CMP + H+ | cytosol | 2.7.1.213, 2.7.1.48 | WKM_RS13540 or WP_001295424.1 or (WP_000808349.1 or WKM_RS10250) | -
cytidine kinase (GTP) | Cytidine + GTP -> CMP + GDP + H+ | cytosol | 2.7.1.213, 2.7.1.48 | WKM_RS13540 or WP_001295424.1 or (WP_000808349.1 or WKM_RS10250) | -
Cytidylate Kinase (CMP) | ATP + CMP <-> ADP + CDP | cytosol | 2.7.4.14, 2.7.4.25 | WKM_RS19840 or WP_000125016.1 | -
adenylate kinase (CTP) | AMP + CTP <-> ADP + CDP | cytosol | - | 1169398.3.389_17.peg | -
Nucleoside-Diphosphate Kinase (ATP:CDP) | ATP + CDP <-> ADP + CTP | cytosol | 2.7.4.6 | WKM_RS11410 or WP_000963841.1 | -
dCTP deaminase | CTP + H2O + H+ -> Ammonium + UTP | cytosol | 3.5.4.13 | WKM_RS13545 or WP_001234777.1 | -
CTP Synthase (NH3) | ATP + Ammonium + UTP -> ADP + CTP + 2 H+ + phosphate | cytosol | 6.3.4.2 | WKM_RS10355 or (WKM_RS08150 or WP_000207680.1) | -
ribonucleoside-triphosphate reductase (CTP) | CTP + Reduced thioredoxin -> dCTP + H2O + Oxidized thioredoxin | cytosol | 1.17.4.2 | WKM_RS01910 | -
adenylate kinase (dCTP) | AMP + dCTP <-> ADP + dCDP | cytosol | - | 1169398.3.389_17.peg | -
Cytidylate Kinase (dCMP) | ATP + dCMP <-> ADP + dCDP | cytosol | 2.7.4.13, 2.7.4.14, 2.7.4.25 | WKM_RS19840 or WP_000125016.1 | -
Nucleoside-Diphosphate Kinase (ATP:dCDP) | ATP + dCDP <-> ADP + dCTP | cytosol | 2.7.4.6 | WKM_RS11410 or WP_000963841.1 | -
dCTP deaminase | dCTP + H2O + H+ -> dUTP + Ammonium | cytosol | 3.5.4.13 | WKM_RS13545 or WP_001234777.1 | -
adenylate kinase (dUTP) | AMP + dUTP <-> ADP + dUDP | cytosol | - | 1169398.3.389_17.peg | -
Nucleoside-Diphosphate Kinase (ATP:dUDP) | ATP + dUDP <-> ADP + dUTP | cytosol | 2.7.4.6 | WKM_RS11410 or WP_000963841.1 | -
ATP:dUMP Phosphotransferase | ATP + dUMP <-> ADP + dUDP | cytosol | 3.2.1.18 | WKM_RS05555 or WP_001295237.1 or WKM_RS02980 | -
UTPcytidine 5-phosphotransferase | Cytidine + UTP -> CMP + H+ + UDP | cytosol | 2.7.1.48 | WKM_RS13540 or WP_001295424.1 or (WP_000808349.1 or WKM_RS10250) | -
Nucleoside-Diphosphate Kinase (ATP:UDP) | ATP + UDP <-> ADP + UTP | cytosol | 2.7.4.6 | 1169398.3.2493_16.peg | -
ribonucleoside-triphosphate reductase (UTP) | Reduced thioredoxin + UTP -> dUTP + H2O + Oxidized thioredoxin | cytosol | 1.17.4.2 | WKM_RS01910 | -
Uridine triphosphate:AMP phosphotransferase | AMP + UTP <-> ADP + UDP | cytosol | 2.7.4.10 | 1169398.3.389_17.peg | -
Ribonucleoside-Diphosphate Reductase (CDP) | CDP + Reduced thioredoxin -> dCDP + H2O + Oxidized thioredoxin | cytosol | 1.17.4.1 | WKM_RS12645 or (WKM_RS10865 and WKM_RS10870 and WKM_RS10860) or WKM_RS12650 | -
Deoxyguanylate Kinase (dGMP:ATP) | ATP + dGMP <-> ADP + dGDP | cytosol | 2.7.4.12, 2.7.4.13, 2.7.4.8 | (WKM_RS05555 or WP_001295237.1 or WKM_RS02980) or (WKM_RS05555 or WKM_RS02980 or WP_001295237.1) | -
adenylate kinase (dGTP) | AMP + dGTP <-> ADP + dGDP | cytosol | - | 1169398.3.389_17.peg | -
Nucleoside-Diphosphate Kinase (ATP:dGDP) | ATP + dGDP <-> ADP + dGTP | cytosol | 2.7.4.6 | WKM_RS11410 or WP_000963841.1 | -
Nucleoside triphosphate tripolyhydrolase | dGTP + H2O -> Deoxyguanosine + triphosphate(5-) | cytosol | 3.1.5.1 | WP_000057086.1 | -
adenylate kinase (Inorganic triphosphate) | AMP + triphosphate(5-) <-> ADP + Diphosphate | cytosol | 2.7.4.3 | WP_001313630.1 or WKM_RS22100 | -
Deoxyuridine Kinase (ATP:Deoxyuridine) | ATP + Deoxyuridine -> ADP + dUMP + H+ | cytosol | 2.7.1.145, 2.7.1.21 | (WP_000068076.1 or WKM_RS18255) or WP_001173653.1 | -
Thymidylate Synthase | dUMP + 5,10-Methylenetetrahydrofolate -> 7,8-Dihydrofolate + dTMP | cytosol | 2.1.1.45 | 1169398.3.2791_20.peg | -
DTMP Kinase | ATP + dTMP -> ADP + dTDP | cytosol | 2.7.4.12, 2.7.4.13, 2.7.4.9 | WP_001257013.1 or WKM_RS18975 | -
adenylate kinase (dTTP) | AMP + dTTP <-> ADP + dTDP | cytosol | - | 1169398.3.389_17.peg | -
Nucleoside-Diphosphate Kinase (ATP:dTDP) | ATP + dTDP <-> ADP + dTTP | cytosol | 2.7.4.6 | WKM_RS11410 or WP_000963841.1 | -
Deoxyuridine Phosphorylase | Deoxyuridine + phosphate <-> 2-Deoxy-D-ribose 1-phosphate + uracil | cytosol | 2.4.2.1, 2.4.2.2, 2.4.2.3, 2.4.2.4 | WKM_RS01030 or (WP_000224879.1 or WP_000283878.1) | -
guanosine-5-triphosphate,3-diphosphate diphosphatase | Guanosine 3-diphosphate 5-triphosphate + H2O -> H+ + phosphate + Guanosine 3,5-bis(diphosphate) | cytosol | 3.6.1.40 | WKM_RS04790 or WP_001546323.1 | -
guanosine-3,5-bis(diphosphate) 3-diphosphatase | H2O + Guanosine 3,5-bis(diphosphate) -> GDP + Diphosphate | cytosol | 3.1.7.2 | WKM_RS10345 or WKM_RS05545 | -
Inosine hydrolase | H2O + Inosine -> Hypoxanthine + D-ribose | cytosol | 3.2.2.8 | WKM_RS13095 or WKM_RS00810 | -
Nucleoside-Diphosphate Kinase (ATP:GDP) | ATP + GDP <-> ADP + GTP | cytosol | 2.7.4.6 | WKM_RS11410 or WP_000963841.1 | -
Nucleoside-Diphosphate Kinase (ATP:DIDP) | ATP + dIDP <-> ADP + dITP(4-) | cytosol | 2.7.4.6 | WP_000963841.1 | -
ATP:nucleoside-phosphate phosphotransferase | ATP + Nucleoside phosphate <-> ADP + Nucleoside diphosphate | cytosol | - | WKM_RS05555 or WP_001295237.1 or WKM_RS02980 | -
5-Nucleotidase (dAMP) | dAMP(2-) + H2O -> 2-deoxyadenosine + phosphate | cytosol | 3.1.3.5, 3.1.3.89 | WKM_RS03885 or WKM_RS22070 or WKM_RS03895 or WKM_RS03900 | -
Deoxyadenosine Deaminase | 2-deoxyadenosine + H2O + H+ -> Deoxyinosine + Ammonium | cytosol | 3.5.4.4 | WP_000567511.1 or WKM_RS16495 | -
5-Nucleotidase (AMP) | AMP + H2O -> Adenosine + phosphate | cytosol | 3.1.3.5 | WKM_RS03900 or WKM_RS03895 or WKM_RS22070 or WKM_RS03885 | -
Adenosine Kinase | Adenosine + ATP -> ADP + AMP + H+ | cytosol | 2.7.1.20, 2.7.1.74 | WP_001269525.1 or WKM_RS17675 | -
5-Nucleotidase (dGMP) | dGMP + H2O -> Deoxyguanosine + phosphate | cytosol | 3.1.3.5, 3.1.3.89 | WKM_RS03885 or WKM_RS22070 or WKM_RS03895 or WKM_RS03900 | -
3, 5-Cyclic-Nucleotide Phosphodiesterase | 3,5-cyclic GMP(1-) + H2O -> GMP + H+ | cytosol | 3.1.4.17, 3.1.4.35 | WKM_RS08925 | -
Guanylate Kinase (GMP:ATP) | ATP + GMP <-> ADP + GDP | cytosol | 2.7.4.8 | (WKM_RS02980 or WP_001295237.1 or WKM_RS05555) or (WKM_RS02980 or WP_001295237.1 or WKM_RS05555) | -
guanylate kinase (GMPdATP) | dATP + GMP <-> dADP + GDP | cytosol | 2.7.4.8 | WKM_RS02980 or WP_001295237.1 or WKM_RS05555 | -
adenylate kinase (dATP) | AMP + dATP <-> ADP + dADP | cytosol | - | 1169398.3.389_17.peg | -
Nucleoside-Diphosphate Kinase (ATP:dADP) | ATP + dADP <-> ADP + dATP | cytosol | 2.7.4.6 | WKM_RS11410 or WP_000963841.1 | -
ATP:AMP Phosphotransferase Ec:2.7.4.11 | ATP + dAMP(2-) <-> ADP + dADP | cytosol | 2.7.4.11 | WP_001313630.1 or WKM_RS22100 | -
GMP Reductase | GMP + 2 H+ + NADPH -> IMP + NADP+ + Ammonium | cytosol | 1.7.1.7 | 1169398.3.48.peg | -
Adenylosuccinate Synthase | L-aspartate + GTP + IMP -> N6-(1,2-Dicarboxyethyl)-AMP + GDP + 2 H+ + phosphate | cytosol | 6.3.4.4 | 1169398.3.4337.peg | -
IMP Dehydrogenase | H2O + IMP + NAD+ -> H+ + NADH + Xanthosine 5-phosphate | cytosol | 1.1.1.205 | 1169398.3.2479_19.peg | -
GMP Synthase | ATP + L-glutamine + H2O + Xanthosine 5-phosphate -> AMP + L-glutamate + GMP + 2 H+ + Diphosphate | cytosol | 6.3.5.2 | 1169398.3.2480_17.peg | -
5-Nucleotidase (GMP) | GMP + H2O -> Guanosine + phosphate | cytosol | 3.1.3.5 | WKM_RS03885 or WKM_RS22070 or WKM_RS03900 or WKM_RS03895 | -
Guanosine ribohydrolase | Guanosine + H2O -> Guanine + D-ribose | cytosol | 3.2.2.1 | WKM_RS13095 or WKM_RS00810 | -
guanosine kinase | ATP + Guanosine -> ADP + GMP + H+ | cytosol | 2.7.1.73 | WKM_RS22085 | -
Guanosine Aminohydrolase | Guanosine + H2O + H+ <-> Ammonium + xanthosine | cytosol | 3.5.4.15 | WKM_RS13650 | -
Xanthosine hydrolase | H2O + xanthosine -> D-ribose + Xanthine | cytosol | 3.2.2.8 | WKM_RS00810 or WKM_RS13095 | -
5-Nucleotidase (XMP) | H2O + Xanthosine 5-phosphate -> phosphate + xanthosine | cytosol | 3.1.3.5 | WKM_RS22070 or WKM_RS03885 or WKM_RS03895 or WKM_RS03900 | -
Ribonucleoside-Diphosphate Reductase (ADP) | ADP + Reduced thioredoxin -> dADP + H2O + Oxidized thioredoxin | cytosol | 1.17.4.1 | WKM_RS12645 or (WKM_RS10865 and WKM_RS10860 and WKM_RS10870) or WKM_RS12650 | -
Ribonucleoside-Diphosphate Reductase (GDP) | GDP + Reduced thioredoxin -> dGDP + H2O + Oxidized thioredoxin | cytosol | 1.17.4.1 | WKM_RS12645 or (WKM_RS10860 and WKM_RS10870 and WKM_RS10865) or WKM_RS12650 | -
Ribonucleoside-Diphosphate Reductase (UDP) | Reduced thioredoxin + UDP -> dUDP + H2O + Oxidized thioredoxin | cytosol | 1.17.4.1 | WKM_RS12645 or (WKM_RS10860 and WKM_RS10870 and WKM_RS10865) or WKM_RS12650 | -
ribonucleoside-triphosphate reductase (ATP) | ATP + Reduced thioredoxin -> dATP + H2O + Oxidized thioredoxin | cytosol | 1.17.4.2 | WKM_RS01910 | -
ribonucleoside-triphosphate reductase (GTP) | GTP + Reduced thioredoxin -> dGTP + H2O + Oxidized thioredoxin | cytosol | 1.17.4.2 | WKM_RS01910 | -
Sulfate Adenylyltransferase | ATP + H+ + sulfate -> 5-adenylyl sulfate(2-) + Diphosphate | cytosol | 2.7.7.4 | 1169398.3.2692_9.peg or 1169398.3.2693_10.peg | -
Adenylyl-Sulfate Kinase | 5-adenylyl sulfate(2-) + ATP -> ADP + H+ + Phosphoadenosine phosphosulfate | cytosol | 2.7.1.25 | 1169398.3.2691.peg | -
Thymidine Kinase (ATP:Thymidine) | ATP + Thymidine -> ADP + dTMP + H+ | cytosol | 2.7.1.145, 2.7.1.21 | (WKM_RS18255 or WP_000068076.1) or WP_001173653.1 | -
UMP Kinase | ATP + UMP <-> ADP + UDP | cytosol | 2.7.4.14, 2.7.4.22, 2.7.4.4 | (WKM_RS22100 or WP_001313630.1) or (WKM_RS02980 or WP_001295237.1 or WKM_RS05555) | -
ITPcytidine 5-phosphotransferase | Cytidine + ITP(3-) -> CMP + H+ + IDP(3-) | cytosol | 2.7.4.14 | (WKM_RS19840 or WP_000125016.1) or (WP_000808349.1 or WKM_RS10250) | -
Nucleoside-Diphosphate Kinase (ATP:IDP) | ATP + IDP(3-) <-> ADP + ITP(3-) | cytosol | 2.7.4.6 | WKM_RS11410 or WP_000963841.1 | -